A KEGG organism pathway
Organism: Pyrococcus sp. NA2 (Prokaryotes > Archaea > Methanobacteriota > Pyrococcus)
Projected from a reference pathway through KEGG orthologs, so not all of it need apply to this organism.

## Reactions
- L-Tyrosine => L-Tyrosyl-tRNA(Tyr). ATP + L-Tyrosine + tRNA(Tyr) <=> AMP + Diphosphate + L-Tyrosyl-tRNA(Tyr) (R02918, EC 6.1.1.1). Catalysed by tyrosyl-tRNA synthetase: PNA2_1536.
- L-Alanine => L-Alanyl-tRNA. ATP + L-Alanine + tRNA(Ala) <=> AMP + Diphosphate + L-Alanyl-tRNA (R03038, EC 6.1.1.7). Catalysed by alanyl-tRNA synthetase: PNA2_0913, PNA2_0641, PNA2_0842, PNA2_1247.
- L-Arginine => L-Arginyl-tRNA(Arg). ATP + L-Arginine + tRNA(Arg) <=> AMP + Diphosphate + L-Arginyl-tRNA(Arg) (R03646, EC 6.1.1.19). Catalysed by arginyl-tRNA synthetase: PNA2_0063.
- L-Asparagine => L-Asparaginyl-tRNA(Asn). ATP + L-Asparagine + tRNA(Asn) <=> AMP + Diphosphate + L-Asparaginyl-tRNA(Asn) (R03648, EC 6.1.1.22). Catalysed by asparaginyl-tRNA synthetase: PNA2_0759, PNA2_0785.
- L-Cysteine => L-Cysteinyl-tRNA(Cys). ATP + L-Cysteine + tRNA(Cys) <=> AMP + Diphosphate + L-Cysteinyl-tRNA(Cys) (R03650, EC 6.1.1.16). Catalysed by cysteinyl-tRNA synthetase: PNA2_1256.
- Glutaminyl-tRNA => L-Glutamyl-tRNA(Gln). Glutaminyl-tRNA + L-Glutamate + Orthophosphate + ADP <=> L-Glutamyl-tRNA(Gln) + L-Glutamine + ATP + H2O (R03905, EC 6.3.5.7). Catalysed by glutamyl-tRNA(Gln) amidotransferase subunit E: PNA2_0050; glutamyl-tRNA(Gln) amidotransferase subunit D: PNA2_0049.
- Glycine => Glycyl-tRNA(Gly). ATP + Glycine + tRNA(Gly) <=> AMP + Diphosphate + Glycyl-tRNA(Gly) (R03654, EC 6.1.1.14). Catalysed by glycyl-tRNA synthetase: PNA2_0195.
- L-Histidine => L-Histidyl-tRNA(His). ATP + L-Histidine + tRNA(His) <=> AMP + Diphosphate + L-Histidyl-tRNA(His) (R03655, EC 6.1.1.21). Catalysed by histidyl-tRNA synthetase: PNA2_0907.
- L-Isoleucine => L-Isoleucyl-tRNA(Ile). ATP + L-Isoleucine + tRNA(Ile) <=> AMP + Diphosphate + L-Isoleucyl-tRNA(Ile) (R03656, EC 6.1.1.5). Catalysed by isoleucyl-tRNA synthetase: PNA2_1501.
- L-Leucine => L-Leucyl-tRNA. ATP + L-Leucine + tRNA(Leu) <=> AMP + Diphosphate + L-Leucyl-tRNA (R03657, EC 6.1.1.4). Catalysed by leucyl-tRNA synthetase: PNA2_0751, PNA2_1647.
- L-Lysine => L-Lysyl-tRNA. ATP + L-Lysine + tRNA(Lys) <=> AMP + Diphosphate + L-Lysyl-tRNA (R03658, EC 6.1.1.6). Catalysed by lysyl-tRNA synthetase, class I: PNA2_0736.
- L-Methionine => L-Methionyl-tRNA. ATP + L-Methionine + tRNA(Met) <=> AMP + Diphosphate + L-Methionyl-tRNA (R03659, EC 6.1.1.10). Catalysed by methionyl-tRNA synthetase: PNA2_1515.
- L-Phenylalanine => L-Phenylalanyl-tRNA(Phe). ATP + L-Phenylalanine + tRNA(Phe) <=> AMP + Diphosphate + L-Phenylalanyl-tRNA(Phe) (R03660, EC 6.1.1.20). Catalysed by phenylalanyl-tRNA synthetase alpha chain: PNA2_1274; phenylalanyl-tRNA synthetase beta chain: PNA2_1273.
- L-Proline => L-Prolyl-tRNA(Pro). ATP + L-Proline + tRNA(Pro) <=> AMP + Diphosphate + L-Prolyl-tRNA(Pro) (R03661, EC 6.1.1.15). Catalysed by prolyl-tRNA synthetase: PNA2_1530.
- L-Serine => L-Seryl-tRNA(Ser). ATP + L-Serine + tRNA(Ser) <=> AMP + Diphosphate + L-Seryl-tRNA(Ser) (R03662, EC 6.1.1.11). Catalysed by seryl-tRNA synthetase: PNA2_1358.
- L-Threonine => L-Threonyl-tRNA(Thr). ATP + L-Threonine + tRNA(Thr) <=> AMP + Diphosphate + L-Threonyl-tRNA(Thr) (R03663, EC 6.1.1.3). Catalysed by threonyl-tRNA synthetase: PNA2_1352.
- L-Tryptophan => L-Tryptophanyl-tRNA(Trp). ATP + L-Tryptophan + tRNA(Trp) <=> AMP + Diphosphate + L-Tryptophanyl-tRNA(Trp) (R03664, EC 6.1.1.2). Catalysed by tryptophanyl-tRNA synthetase: PNA2_0885.
- L-Valine => L-Valyl-tRNA(Val). ATP + L-Valine + tRNA(Val) <=> AMP + Diphosphate + L-Valyl-tRNA(Val) (R03665, EC 6.1.1.9). Catalysed by valyl-tRNA synthetase: PNA2_0932.
- L-Aspartate => L-Aspartyl-tRNA(Asp). tRNA(Asp) + L-Aspartate + ATP <=> L-Aspartyl-tRNA(Asp) + Diphosphate + AMP (R05577, EC 6.1.1.12). Catalysed by aspartyl-tRNA synthetase: PNA2_1546.
- L-Glutamate => L-Glutamyl-tRNA(Glu). tRNA(Glu) + L-Glutamate + ATP <=> L-Glutamyl-tRNA(Glu) + Diphosphate + AMP (R05578, EC 6.1.1.17). Catalysed by glutamyl-tRNA synthetase: PNA2_0278.
- L-Serine => L-Seryl-tRNA(Sec). ATP + L-Serine + tRNA(Sec) <=> AMP + Diphosphate + L-Seryl-tRNA(Sec) (R08218, EC 6.1.1.11). Catalysed by seryl-tRNA synthetase: PNA2_1358.

## Other genes on the map
- PNA2_2025: tRNA-Ala [K14218]
- PNA2_2020: tRNA-Ala [K14218]
- PNA2_2007: tRNA-Ala [K14218]
- PNA2_2021: tRNA-Arg [K14219]
- PNA2_2013: tRNA-Arg [K14219]
- PNA2_2026: tRNA-Arg [K14219]
- PNA2_2009: tRNA-Arg [K14219]
- PNA2_2008: tRNA-Arg [K14219]
- PNA2_1991: tRNA-Asn [K14220]
- PNA2_2001: tRNA-Asp [K14221]
- PNA2_2031: tRNA-Cys [K14222]
- PNA2_2014: tRNA-Gln [K14223]
- PNA2_2011: tRNA-Gln [K14223]
- PNA2_2028: tRNA-Glu [K14224]
- PNA2_2016: tRNA-Glu [K14224]
- PNA2_2023: tRNA-Gly [K14225]
- PNA2_2005: tRNA-Gly [K14225]
- PNA2_2012: tRNA-Gly [K14225]
- PNA2_2003: tRNA-His [K14226]
- PNA2_2027: tRNA-Ile [K14227]
- PNA2_1993: tRNA-Leu [K14228]
- PNA2_2015: tRNA-Leu [K14228]
- PNA2_2024: tRNA-Leu [K14228]
- PNA2_2029: tRNA-Leu [K14228]
- PNA2_1998: tRNA-Leu [K14228]
- PNA2_2017: tRNA-Lys [K14229]
- PNA2_2032: tRNA-Lys [K14229]
- PNA2_2010: tRNA-Met [K14230]
- PNA2_1992: tRNA-Met [K14230]
- PNA2_1989: tRNA-Met [K14230]
- PNA2_2006: tRNA-Phe [K14231]
- PNA2_1997: tRNA-Pro [K14232]
- PNA2_1995: tRNA-Pro [K14232]
- PNA2_2004: tRNA-Pro [K14232]
- PNA2_2030: tRNA-Ser [K14233]
- PNA2_1990: tRNA-Ser [K14233]
- PNA2_2018: tRNA-Ser [K14233]
- PNA2_1999: tRNA-Ser [K14233]
- PNA2_1994: tRNA-Thr [K14234]
- PNA2_2033: tRNA-Thr [K14234]
- PNA2_1996: tRNA-Thr [K14234]
- PNA2_2022: tRNA-Tyr [K14236]
- PNA2_2002: tRNA-Val [K14237]
- PNA2_2019: tRNA-Val [K14237]
- PNA2_2000: tRNA-Val [K14237]

Name of this pathway: Aminoacyl-tRNA biosynthesis - Pyrococcus sp. NA2
KEGG pathway pyn00970
Class: Genetic Information Processing > Translation
